Pathway: Fatty acid metabolism - Tenacibaculum pacificus
KEGG pathway tpac01212
Organism: Tenacibaculum pacificus (Prokaryotes > Bacteria > Bacteroidota > Tenacibaculum)
Projected from a reference pathway through KEGG orthologs, so not all of it need apply to this organism.
Class: Pathway map

[Fatty acid biosynthesis, initiation (module M00082, complete in this genome)]
(1) Acetyl-CoA => Malonyl-CoA. ATP + Acetyl-CoA + HCO3- <=> ADP + Orthophosphate + Malonyl-CoA (R00742, EC 6.4.1.2). Catalysed by acetyl-CoA carboxylase, biotin carboxylase subunit: accC (PG913_01480); acetyl-CoA carboxylase carboxyl transferase subunit alpha: PG913_06660; acetyl-CoA carboxylase carboxyl transferase subunit beta: accD (PG913_02330); acetyl-CoA carboxylase biotin carboxyl carrier protein: accB (PG913_01485).
(2) Malonyl-CoA => Malonyl-[acyl-carrier protein]. Malonyl-CoA + Acyl-carrier protein <=> CoA + Malonyl-[acyl-carrier protein] (R01626, EC 2.3.1.39). Catalysed by [acyl-carrier-protein] S-malonyltransferase: fabD (PG913_11265).
(3) From the substrate of step 1: Acetyl-CoA => Acetyl-[acyl-carrier protein]. Reaction R01624. No gene is listed for this step.
(4) Acetyl-[acyl-carrier protein] + Malonyl-[acyl-carrier protein] => Acetoacetyl-[acp]. Acetyl-[acyl-carrier protein] + Malonyl-[acyl-carrier protein] <=> Acetoacetyl-[acp] + CO2 + Acyl-carrier protein (R04355, EC 2.3.1.179). Catalysed by 3-oxoacyl-[acyl-carrier-protein] synthase II: fabF (PG913_11900).
- Alternative to steps 3-4: Acetyl-CoA + Malonyl-[acyl-carrier protein] => Acetoacetyl-[acp]. Acetyl-CoA + Malonyl-[acyl-carrier protein] <=> Acetoacetyl-[acp] + CoA + CO2 (R10707, EC 2.3.1.180). Catalysed by 3-oxoacyl-[acyl-carrier-protein] synthase III: PG913_01490, PG913_03710.

[Further reactions]
- Acetoacetyl-[acp] => (3R)-3-Hydroxybutanoyl-[acyl-carrier protein]. (3R)-3-Hydroxybutanoyl-[acyl-carrier protein] + NADP+ <=> Acetoacetyl-[acp] + NADPH + H+ (R04533, EC 1.1.1.100). Catalysed by 3-oxoacyl-[acyl-carrier protein] reductase: PG913_01925, PG913_03425, fabG (PG913_05485).
- But-2-enoyl-[acyl-carrier protein] => Butyryl-[acp]. Butyryl-[acp] + NAD+ <=> But-2-enoyl-[acyl-carrier protein] + NADH + H+ (R04429, EC 1.3.1.9). Catalysed by enoyl-[acyl-carrier protein] reductase I: PG913_07370; enoyl-[acyl-carrier protein] reductase / trans-2-enoyl-CoA reductase (NAD+): PG913_03905; enoyl-[acyl-carrier protein] reductase II: PG913_04695.
- But-2-enoyl-[acyl-carrier protein] => Butyryl-[acp]. Butyryl-[acp] + NADP+ <=> But-2-enoyl-[acyl-carrier protein] + NADPH + H+ (R04430, EC 1.3.1.10). Catalysed by enoyl-[acyl-carrier protein] reductase I: PG913_07370.
- Butyryl-[acp] + Malonyl-[acyl-carrier protein] => 3-Oxohexanoyl-[acp]. Butyryl-[acp] + Malonyl-[acyl-carrier protein] <=> 3-Oxohexanoyl-[acp] + CO2 + Acyl-carrier protein (R04952, EC 2.3.1.179). Catalysed by 3-oxoacyl-[acyl-carrier-protein] synthase II: fabF.
- 3-Oxohexanoyl-[acp] => (3R)-3-Hydroxyhexanoyl-[acyl-carrier protein]. (3R)-3-Hydroxyhexanoyl-[acyl-carrier protein] + NADP+ <=> 3-Oxohexanoyl-[acp] + NADPH + H+ (R04953, EC 1.1.1.100). Catalysed by 3-oxoacyl-[acyl-carrier protein] reductase: PG913_01925, PG913_03425, fabG.
- trans-Hex-2-enoyl-[acp] => Hexanoyl-[acp]. Hexanoyl-[acp] + NAD+ <=> trans-Hex-2-enoyl-[acp] + NADH + H+ (R04955, EC 1.3.1.9). Catalysed by enoyl-[acyl-carrier protein] reductase I: PG913_07370; enoyl-[acyl-carrier protein] reductase / trans-2-enoyl-CoA reductase (NAD+): PG913_03905; enoyl-[acyl-carrier protein] reductase II: PG913_04695.
- trans-Hex-2-enoyl-[acp] => Hexanoyl-[acp]. Hexanoyl-[acp] + NADP+ <=> trans-Hex-2-enoyl-[acp] + NADPH + H+ (R04956, EC 1.3.1.10). Catalysed by enoyl-[acyl-carrier protein] reductase I: PG913_07370.
- Hexanoyl-[acp] + Malonyl-[acyl-carrier protein] => 3-Oxooctanoyl-[acp]. Hexanoyl-[acp] + Malonyl-[acyl-carrier protein] <=> 3-Oxooctanoyl-[acp] + CO2 + Acyl-carrier protein (R04957, EC 2.3.1.179). Catalysed by 3-oxoacyl-[acyl-carrier-protein] synthase II: fabF.
- 3-Oxooctanoyl-[acp] => (3R)-3-Hydroxyoctanoyl-[acyl-carrier protein]. (3R)-3-Hydroxyoctanoyl-[acyl-carrier protein] + NADP+ <=> 3-Oxooctanoyl-[acp] + NADPH + H+ (R04536, EC 1.1.1.100). Catalysed by 3-oxoacyl-[acyl-carrier protein] reductase: PG913_01925, PG913_03425, fabG.
- trans-Oct-2-enoyl-[acp] => Octanoyl-[acp]. Octanoyl-[acp] + NAD+ <=> trans-Oct-2-enoyl-[acp] + NADH + H+ (R04958, EC 1.3.1.9). Catalysed by enoyl-[acyl-carrier protein] reductase I: PG913_07370; enoyl-[acyl-carrier protein] reductase / trans-2-enoyl-CoA reductase (NAD+): PG913_03905; enoyl-[acyl-carrier protein] reductase II: PG913_04695.
- trans-Oct-2-enoyl-[acp] => Octanoyl-[acp]. Octanoyl-[acp] + NADP+ <=> trans-Oct-2-enoyl-[acp] + NADPH + H+ (R04959, EC 1.3.1.10). Catalysed by enoyl-[acyl-carrier protein] reductase I: PG913_07370.
- Octanoyl-[acp] + Malonyl-[acyl-carrier protein] => 3-Oxodecanoyl-[acp]. Octanoyl-[acp] + Malonyl-[acyl-carrier protein] <=> 3-Oxodecanoyl-[acp] + CO2 + Acyl-carrier protein (R04960, EC 2.3.1.179). Catalysed by 3-oxoacyl-[acyl-carrier-protein] synthase II: fabF.
- 3-Oxodecanoyl-[acp] => (3R)-3-Hydroxydecanoyl-[acyl-carrier protein]. (3R)-3-Hydroxydecanoyl-[acyl-carrier protein] + NADP+ <=> 3-Oxodecanoyl-[acp] + NADPH (R04534, EC 1.1.1.100). Catalysed by 3-oxoacyl-[acyl-carrier protein] reductase: PG913_01925, PG913_03425, fabG.
- trans-Dec-2-enoyl-[acp] => Decanoyl-[acp]. Decanoyl-[acp] + NAD+ <=> trans-Dec-2-enoyl-[acp] + NADH + H+ (R04961, EC 1.3.1.9). Catalysed by enoyl-[acyl-carrier protein] reductase I: PG913_07370; enoyl-[acyl-carrier protein] reductase / trans-2-enoyl-CoA reductase (NAD+): PG913_03905; enoyl-[acyl-carrier protein] reductase II: PG913_04695.
- trans-Dec-2-enoyl-[acp] => Decanoyl-[acp]. Decanoyl-[acp] + NADP+ <=> trans-Dec-2-enoyl-[acp] + NADPH + H+ (R04962, EC 1.3.1.10). Catalysed by enoyl-[acyl-carrier protein] reductase I: PG913_07370.
- Decanoyl-[acp] + Malonyl-[acyl-carrier protein] => 3-Oxododecanoyl-[acp]. Decanoyl-[acp] + Malonyl-[acyl-carrier protein] <=> 3-Oxododecanoyl-[acp] + CO2 + Acyl-carrier protein (R04963, EC 2.3.1.179). Catalysed by 3-oxoacyl-[acyl-carrier-protein] synthase II: fabF.
- 3-Oxododecanoyl-[acp] => (3R)-3-Hydroxydodecanoyl-[acyl-carrier protein]. (3R)-3-Hydroxydodecanoyl-[acyl-carrier protein] + NADP+ <=> 3-Oxododecanoyl-[acp] + NADPH + H+ (R04964, EC 1.1.1.100). Catalysed by 3-oxoacyl-[acyl-carrier protein] reductase: PG913_01925, PG913_03425, fabG.
- trans-Dodec-2-enoyl-[acp] => Dodecanoyl-[acyl-carrier protein]. Dodecanoyl-[acyl-carrier protein] + NAD+ <=> trans-Dodec-2-enoyl-[acp] + NADH + H+ (R04724, EC 1.3.1.9). Catalysed by enoyl-[acyl-carrier protein] reductase I: PG913_07370; enoyl-[acyl-carrier protein] reductase / trans-2-enoyl-CoA reductase (NAD+): PG913_03905; enoyl-[acyl-carrier protein] reductase II: PG913_04695.
- trans-Dodec-2-enoyl-[acp] => Dodecanoyl-[acyl-carrier protein]. Dodecanoyl-[acyl-carrier protein] + NADP+ <=> trans-Dodec-2-enoyl-[acp] + NADPH + H+ (R04725, EC 1.3.1.10). Catalysed by enoyl-[acyl-carrier protein] reductase I: PG913_07370.
- Dodecanoyl-[acyl-carrier protein] + Malonyl-[acyl-carrier protein] => 3-Oxotetradecanoyl-[acp]. Dodecanoyl-[acyl-carrier protein] + Malonyl-[acyl-carrier protein] <=> 3-Oxotetradecanoyl-[acp] + CO2 + Acyl-carrier protein (R04726, EC 2.3.1.179). Catalysed by 3-oxoacyl-[acyl-carrier-protein] synthase II: fabF.
- 3-Oxotetradecanoyl-[acp] => (3R)-3-Hydroxytetradecanoyl-[acyl-carrier protein]. (3R)-3-Hydroxytetradecanoyl-[acyl-carrier protein] + NADP+ <=> 3-Oxotetradecanoyl-[acp] + NADPH + H+ (R04566, EC 1.1.1.100). Catalysed by 3-oxoacyl-[acyl-carrier protein] reductase: PG913_01925, PG913_03425, fabG.
- trans-Tetradec-2-enoyl-[acp] => Tetradecanoyl-[acp]. Tetradecanoyl-[acp] + NAD+ <=> trans-Tetradec-2-enoyl-[acp] + NADH + H+ (R04966, EC 1.3.1.9). Catalysed by enoyl-[acyl-carrier protein] reductase I: PG913_07370; enoyl-[acyl-carrier protein] reductase / trans-2-enoyl-CoA reductase (NAD+): PG913_03905; enoyl-[acyl-carrier protein] reductase II: PG913_04695.
- trans-Tetradec-2-enoyl-[acp] => Tetradecanoyl-[acp]. Tetradecanoyl-[acp] + NADP+ <=> trans-Tetradec-2-enoyl-[acp] + NADPH + H+ (R04967, EC 1.3.1.10). Catalysed by enoyl-[acyl-carrier protein] reductase I: PG913_07370.
- Tetradecanoyl-[acp] + Malonyl-[acyl-carrier protein] => 3-Oxohexadecanoyl-[acp]. Tetradecanoyl-[acp] + Malonyl-[acyl-carrier protein] <=> 3-Oxohexadecanoyl-[acp] + CO2 + Acyl-carrier protein (R04968, EC 2.3.1.179). Catalysed by 3-oxoacyl-[acyl-carrier-protein] synthase II: fabF.
- 3-Oxohexadecanoyl-[acp] => (3R)-3-Hydroxypalmitoyl-[acyl-carrier protein]. (3R)-3-Hydroxypalmitoyl-[acyl-carrier protein] + NADP+ <=> 3-Oxohexadecanoyl-[acp] + NADPH + H+ (R04543, EC 1.1.1.100). Catalysed by 3-oxoacyl-[acyl-carrier protein] reductase: PG913_01925, PG913_03425, fabG.
- trans-Hexadec-2-enoyl-[acp] => Hexadecanoyl-[acp]. Hexadecanoyl-[acp] + NAD+ <=> trans-Hexadec-2-enoyl-[acp] + NADH + H+ (R04969, EC 1.3.1.9). Catalysed by enoyl-[acyl-carrier protein] reductase I: PG913_07370; enoyl-[acyl-carrier protein] reductase / trans-2-enoyl-CoA reductase (NAD+): PG913_03905; enoyl-[acyl-carrier protein] reductase II: PG913_04695.
- trans-Hexadec-2-enoyl-[acp] => Hexadecanoyl-[acp]. Hexadecanoyl-[acp] + NADP+ <=> trans-Hexadec-2-enoyl-[acp] + NADPH + H+ (R04970, EC 1.3.1.10). Catalysed by enoyl-[acyl-carrier protein] reductase I: PG913_07370.
- (S)-3-Hydroxyhexadecanoyl-CoA <=> 3-Oxopalmitoyl-CoA. (S)-3-Hydroxyhexadecanoyl-CoA + NAD+ <=> 3-Oxopalmitoyl-CoA + NADH + H+ (R04737, EC 1.1.1.35). Catalysed by 3-hydroxyacyl-CoA dehydrogenase: PG913_02880.
- 3-Oxopalmitoyl-CoA <=> Tetradecanoyl-CoA + Acetyl-CoA. Tetradecanoyl-CoA + Acetyl-CoA <=> CoA + 3-Oxopalmitoyl-CoA (R03991, EC 2.3.1.16). Catalysed by acetyl-CoA acyltransferase: PG913_02875.
- (S)-3-Hydroxytetradecanoyl-CoA <=> 3-Oxotetradecanoyl-CoA. (S)-3-Hydroxytetradecanoyl-CoA + NAD+ <=> 3-Oxotetradecanoyl-CoA + NADH (R04739, EC 1.1.1.35). Catalysed by 3-hydroxyacyl-CoA dehydrogenase: PG913_02880.
- 3-Oxotetradecanoyl-CoA <=> Lauroyl-CoA + Acetyl-CoA. Lauroyl-CoA + Acetyl-CoA <=> CoA + 3-Oxotetradecanoyl-CoA (R03858, EC 2.3.1.16). Catalysed by acetyl-CoA acyltransferase: PG913_02875.
- (S)-3-Hydroxydodecanoyl-CoA <=> 3-Oxododecanoyl-CoA. (S)-3-Hydroxydodecanoyl-CoA + NAD+ <=> 3-Oxododecanoyl-CoA + NADH + H+ (R04741, EC 1.1.1.35). Catalysed by 3-hydroxyacyl-CoA dehydrogenase: PG913_02880.
- 3-Oxododecanoyl-CoA <=> Decanoyl-CoA + Acetyl-CoA. Decanoyl-CoA + Acetyl-CoA <=> CoA + 3-Oxododecanoyl-CoA (R04742, EC 2.3.1.16). Catalysed by acetyl-CoA acyltransferase: PG913_02875.
- (S)-Hydroxydecanoyl-CoA <=> 3-Oxodecanoyl-CoA. (S)-Hydroxydecanoyl-CoA + NAD+ <=> 3-Oxodecanoyl-CoA + NADH + H+ (R04743, EC 1.1.1.35). Catalysed by 3-hydroxyacyl-CoA dehydrogenase: PG913_02880.
- 3-Oxodecanoyl-CoA <=> Octanoyl-CoA + Acetyl-CoA. Octanoyl-CoA + Acetyl-CoA <=> CoA + 3-Oxodecanoyl-CoA (R03778, EC 2.3.1.16). Catalysed by acetyl-CoA acyltransferase: PG913_02875.
- (S)-3-Hydroxyoctanoyl-CoA <=> 3-Oxooctanoyl-CoA. (S)-3-Hydroxyoctanoyl-CoA + NAD+ <=> 3-Oxooctanoyl-CoA + NADH + H+ (R04745, EC 1.1.1.35). Catalysed by 3-hydroxyacyl-CoA dehydrogenase: PG913_02880.
- 3-Oxooctanoyl-CoA <=> Hexanoyl-CoA + Acetyl-CoA. Hexanoyl-CoA + Acetyl-CoA <=> CoA + 3-Oxooctanoyl-CoA (R04747, EC 2.3.1.16). Catalysed by acetyl-CoA acyltransferase: PG913_02875.
- (S)-Hydroxyhexanoyl-CoA <=> 3-Oxohexanoyl-CoA. (S)-Hydroxyhexanoyl-CoA + NAD+ <=> 3-Oxohexanoyl-CoA + NADH + H+ (R04748, EC 1.1.1.35). Catalysed by 3-hydroxyacyl-CoA dehydrogenase: PG913_02880.
- 3-Oxohexanoyl-CoA <=> Butanoyl-CoA + Acetyl-CoA. Acetyl-CoA + Butanoyl-CoA <=> CoA + 3-Oxohexanoyl-CoA (R01177, EC 2.3.1.16, 2.3.1.9). Catalysed by acetyl-CoA C-acetyltransferase: PG913_10140; acetyl-CoA acyltransferase: PG913_02875.
- (S)-3-Hydroxybutanoyl-CoA <=> Acetoacetyl-CoA. (S)-3-Hydroxybutanoyl-CoA + NAD+ <=> Acetoacetyl-CoA + NADH + H+ (R01975, EC 1.1.1.35). Catalysed by 3-hydroxyacyl-CoA dehydrogenase: PG913_02880.
- Acetoacetyl-CoA <=> Acetyl-CoA. 2 Acetyl-CoA <=> CoA + Acetoacetyl-CoA (R00238, EC 2.3.1.16, 2.3.1.9). Catalysed by acetyl-CoA C-acetyltransferase: PG913_10140; acetyl-CoA acyltransferase: PG913_02875.
- Hexadecanoic acid => Palmitoyl-CoA. ATP + Hexadecanoic acid + CoA <=> AMP + Palmitoyl-CoA + Diphosphate (R01280, EC 6.2.1.3). Catalysed by long-chain-fatty-acid---CoA ligase: PG913_06935.
- Hexadecanoyl-[acp] => 3-Oxostearoyl-[acp]. Hexadecanoyl-[acp] + Malonyl-[acyl-carrier protein] <=> 3-Oxostearoyl-[acp] + Acyl-carrier protein + CO2 (R07762, EC 2.3.1.179). Catalysed by 3-oxoacyl-[acyl-carrier-protein] synthase II: fabF.
- 3-Oxostearoyl-[acp] => (3R)-3-Hydroxyoctadecanoyl-[acyl-carrier protein]. 3-Oxostearoyl-[acp] + NADPH + H+ <=> (3R)-3-Hydroxyoctadecanoyl-[acyl-carrier protein] + NADP+ (R07763, EC 1.1.1.100). Catalysed by 3-oxoacyl-[acyl-carrier protein] reductase: PG913_01925, PG913_03425, fabG.
- (2E)-Octadecenoyl-[acp] => Octadecanoyl-[acyl-carrier protein]. (2E)-Octadecenoyl-[acp] + NADH + H+ <=> Octadecanoyl-[acyl-carrier protein] + NAD+ (R07765, EC 1.3.1.9). Catalysed by enoyl-[acyl-carrier protein] reductase I: PG913_07370; enoyl-[acyl-carrier protein] reductase II: PG913_04695.
- Links Octadecanoyl-[acyl-carrier protein] and Oleoyl-[acyl-carrier protein]. Octadecanoyl-[acyl-carrier protein] + 2 Reduced ferredoxin + Oxygen + 2 H+ <=> Oleoyl-[acyl-carrier protein] + 2 Oxidized ferredoxin + 2 H2O (R03370, EC 1.14.19.2). Catalysed by acyl-[acyl-carrier protein] desaturase: PG913_00710.
- Links Stearoyl-CoA and Oleoyl-CoA. Stearoyl-CoA + 2 Ferrocytochrome b5 + Oxygen + 2 H+ <=> Oleoyl-CoA + 2 Ferricytochrome b5 + 2 H2O (R02222, EC 1.14.19.1). Catalysed by stearoyl-CoA desaturase (Delta-9 desaturase): PG913_03815.

[Modules complete in this genome]
- beta-Oxidation, acyl-CoA synthesis (M00086)
- Fatty acid biosynthesis, initiation (M00082)
